Path2Models BMID000000142731: beta-Alanine metabolism
Organism: Helicobacter pylori (strain India7)
3 reactions and 3 genes.
The model assigns no subsystems; reactions are grouped by the KEGG pathway of their KEGG reaction, so a group may be only a fragment of its pathway. Arrows are two-way because the pipeline did not curate directions.

1. S-adenosylmethioninamine:spermidine 3-aminopropyltransferase, EC 2.5.1.16, 2.5.1.22
   H(+) + 5'-S-methyl-5'-thioadenosine + spermine(4+) ⇌ spermidine(3+) + S-adenosylmethioninaminium  (intracellular)
   Genes: HPIN_02435

2. (R)-Pantoate:beta-alanine ligase (AMP-forming), EC 6.3.2.1
   H(+) + diphosphate(3-) + AMP + (R)-pantothenate ⇌ beta-alanine zwitterion + ATP + (R)-pantoate  (intracellular)
   Genes: HPIN_00030

3. L-aspartate 1-carboxy-lyase (beta-alanine-forming), EC 4.1.1.11, 4.1.1.15
   H(+) + L-aspartate(1-) ⇌ CO(2) + beta-alanine zwitterion  (intracellular)
   Genes: HPIN_00155

Genes: HPIN_02435, HPIN_00030, HPIN_00155